Path2Models BMID000000141158: Valine, leucine and isoleucine biosynthesis
Organism: Lactobacillus gasseri (strain ATCC 33323 / DSM 20243)
1 reaction.
The model assigns no subsystems; reactions are grouped by the KEGG pathway of their KEGG reaction, so a group may be only a fragment of its pathway. Arrows are two-way because the pipeline did not curate directions.

- 3-methyl-2-oxobutanoate + L-glutamate ⇌ L-valine zwitterion + 2-oxoglutarate in the intracellular. L-Valine:2-oxoglutarate aminotransferase (EC 2.6.1.42, 2.6.1.6), no gene assigned.